AGORA2 Escherichia coli PA9: Glycolysis/gluconeogenesis
Organism: Escherichia coli PA9
33 reactions and 42 genes.

1. 6-phospho-beta-glucosidase (6PHBG), EC 3.2.1.86
   H2O + Salicin 6-phosphate → 2-(Hydroxymethyl)phenol + D-Glucose 6-phosphate  (cytosol)
   Genes: ECPA9_RS07310

2. alpha-D-Glucose 6-phosphate ketol-isomerase (G6PI), EC 5.3.1.9
   D-Glucose 6-phosphate ⇌ beta-D-glucose 6-phosphate  (cytosol)
   Genes: ECPA9_RS01570

3. beta-D-Glucose 6-phosphate ketol-isomerase (G6PI3), EC 5.3.1.9
   beta-D-glucose 6-phosphate ⇌ D-Fructose 6-phosphate  (cytosol)
   Genes: ECPA9_RS01570

4. Phosphofructokinase (PFK), EC 2.7.1.11
   ATP + D-Fructose 6-phosphate → ADP + D-Fructose 1,6-bisphosphate + H+  (cytosol)
   Genes: 1005493.3.2356_23.peg or 1005493.3.4933_22.peg

5. Fructose-Bisphosphate Aldolase (FBA), EC 4.1.2.13
   D-Fructose 1,6-bisphosphate ⇌ Dihydroxyacetone phosphate + Glyceraldehyde 3-phosphate  (cytosol)
   Genes: 1005493.3.2866_4.peg or 1005493.3.3834_5.peg or 1005493.3.4408_5.peg

6. Triose-Phosphate Isomerase (TPI), EC 5.3.1.1
   Dihydroxyacetone phosphate ⇌ Glyceraldehyde 3-phosphate  (cytosol)
   Genes: 1005493.3.4936_45.peg

7. Glyceraldehyde-3-Phosphate Dehydrogenase (GAPD), EC 1.2.1.12, 1.2.1.59
   Glyceraldehyde 3-phosphate + NAD+ + phosphate ⇌ 3-Phospho-D-glyceroyl phosphate + H+ + NADH  (cytosol)
   Genes: ECPA9_RS15740 or ECPA9_RS13705

8. Acylphosphatase (ACYP), EC 3.6.1.7
   3-Phospho-D-glyceroyl phosphate + H2O → 3-Phospho-D-glycerate + H+ + phosphate  (cytosol)
   Genes: ECPA9_RS19505

9. Phosphoglycerate Kinase (PGK), EC 2.7.2.3
   3-Phospho-D-glycerate + ATP ⇌ 3-Phospho-D-glyceroyl phosphate + ADP  (cytosol)
   Genes: 1005493.3.3835_30.peg

10. Phosphoglycerate Mutase (PGM), EC 5.4.2.1, 5.4.2.11, 5.4.2.12
   D-Glycerate 2-phosphate ⇌ 3-Phospho-D-glycerate  (cytosol)
   Genes: 1005493.3.126_33.peg or 1005493.3.4560_34.peg or 1005493.3.931_33.peg

11. Fructose-Bisphosphatase (FBP), EC 3.1.3.11
   D-Fructose 1,6-bisphosphate + H2O → D-Fructose 6-phosphate + phosphate  (cytosol)
   Genes: 1005493.3.3844_10.peg or 1005493.3.4942_10.peg or 1005493.3.5278_8.peg

12. Glucose-6-Phosphate Isomerase (PGI), EC 5.3.1.9
   D-Glucose 6-phosphate ⇌ D-Fructose 6-phosphate  (cytosol)
   Genes: 1005493.3.5045_27.peg

13. phosphoglucomutase (PGMT2), EC 5.4.2.2
   beta D-Glucose 1-phosphate ⇌ beta-D-glucose 6-phosphate  (cytosol)
   Genes: ECPA9_RS15990

14. Phosphoglucomutase (PGMT), EC 5.4.2.2, 5.4.2.5, 5.4.2.8
   D-Glucose 1-phosphate ⇌ D-Glucose 6-phosphate  (cytosol)
   Genes: ECPA9_RS21065

15. Salicin 6 phosphate glucohydrolase (6PHBG2), EC 3.2.1.86
   H2O + Salicin 6-phosphate → 2-(Hydroxymethyl)phenol + beta-D-glucose 6-phosphate  (cytosol)
   Genes: ECPA9_RS08255 or ECPA9_RS07310

16. Arbutin 6-phosphate glucohydrolase (AB6PGH), EC 3.2.1.86
   Arbutin 6-phosphate + H2O → D-Glucose 6-phosphate + Hydroquinone  (cytosol)
   Genes: ECPA9_RS07310

17. Arbutin 6-phosphate glucohydrolase (AB6PGH2), EC 3.2.1.86
   Arbutin 6-phosphate + H2O → beta-D-glucose 6-phosphate + Hydroquinone  (cytosol)
   Genes: ECPA9_RS08255 or ECPA9_RS07310

18. Acetyl Coenzyme A Synthetase (ACS), EC 6.2.1.1
   Acetate + ATP + CoA → Acetyl-CoA + AMP + Diphosphate  (cytosol)
   Genes: ECPA9_RS01285

19. pyruvate dehydrogenase (dihydrolipoamide) reversible (PDHbr), EC 2.3.1.12
   S-Acetyldihydrolipoamide + CoA ⇌ Acetyl-CoA + dihydrolipoamide  (cytosol)
   Genes: ECPA9_RS23910

20. pyruvate dehydrogenase (dihydrolipoamide dehydrogenase) (PDHc), EC 1.8.1.4
   dihydrolipoamide + NAD+ → H+ + lipoamide + NADH  (cytosol)
   Genes: ECPA9_RS23905 or ECPA9_RS23905 or ECPA9_RS22845

21. alcohol dehydrogenase (ethanol) (ALCD2x), EC 1.1.1.1, 1.1.1.71
   Ethanol + NAD+ ⇌ Acetaldehyde + H+ + NADH  (cytosol)
   Genes: ECPA9_RS03975 or ECPA9_RS15465 or ECPA9_RS00365 or ECPA9_RS16890 or ECPA9_RS22705

22. 6-phospho-beta-glucosidase (BGLA1), EC 3.2.1.86
   6-Phospho-beta-D-glucosyl-(1,4)-D-glucose + H2O → D-Glucose 6-phosphate + D-glucose  (cytosol)
   Genes: ECPA9_RS07310

23. aldose 1-epimerase (glucose), reversible (GALM1r), EC 5.1.3.3
   beta D-glucose ⇌ D-glucose  (cytosol)
   Genes: ECPA9_RS20740

24. Hexokinase (D-Glucose:ATP) (HEX1), EC 2.7.1.1, 2.7.1.2
   ATP + D-glucose → ADP + D-Glucose 6-phosphate + H+  (cytosol)
   Genes: ECPA9_RS09660

25. Enolase (ENO), EC 4.2.1.11
   D-Glycerate 2-phosphate ⇌ H2O + Phosphoenolpyruvate  (cytosol)
   Genes: 1005493.3.3662_3.peg

26. Pyruvate Kinase (PYK), EC 2.7.1.40
   ADP + H+ + Phosphoenolpyruvate → ATP + Pyruvate  (cytosol)
   Genes: 1005493.3.2289_36.peg or 1005493.3.2498_36.peg

27. L-Lactate Dehydrogenase (LDH_L), EC 1.1.1.27
   L-lactate + NAD+ ⇌ H+ + NADH + Pyruvate  (cytosol)
   Genes: ECPA9_RS03900

28. phosphoenolpyruvate synthase (PPS), EC 2.7.9.2
   ATP + H2O + Pyruvate → AMP + 2 H+ + Phosphoenolpyruvate + phosphate  (cytosol)
   Genes: ECPA9_RS14150

29. fructose-1-phosphate kinase (FRUK), EC 2.7.1.56
   ATP + D-Fructose 1-phosphate → ADP + D-Fructose 1,6-bisphosphate + H+  (cytosol)
   Genes: unknown gene and ECPA9_RS11010

30. Glucose-1-phosphatase, irreversible (G1PPi)
   D-Glucose 1-phosphate + H2O → D-glucose + phosphate  (cytosol)
   Genes: ECPA9_RS19000

31. glucose-1-phosphate adenylyltransferase (GLGC), EC 2.7.7.27
   ATP + D-Glucose 1-phosphate + H+ → ADP alpha-D-glucoside(2-) + Diphosphate  (cytosol)
   Genes: unknown gene and ECPA9_RS04930

32. ATPD-glucose 6-phosphotransferase (HEXb), EC 2.7.1.1
   ATP + beta D-glucose → ADP + beta-D-glucose 6-phosphate + H+  (cytosol)
   Genes: ECPA9_RS09660

33. Phosphofructokinase (PFK_2), EC 2.7.1.11
   ATP + D-Tagatose 6-phosphate → ADP + H+ + D-Tagatose 1,6-biphosphate  (cytosol)
   Genes: (unknown gene and ECPA9_RS11010) or ECPA9_RS02135

Genes: ECPA9_RS07310, ECPA9_RS08255, ECPA9_RS01285, ECPA9_RS19505, ECPA9_RS03975, ECPA9_RS15465, ECPA9_RS00365, ECPA9_RS16890, ECPA9_RS22705, 1005493.3.3662_3.peg, 1005493.3.2866_4.peg, 1005493.3.3834_5.peg, 1005493.3.4408_5.peg, 1005493.3.3844_10.peg, 1005493.3.4942_10.peg, 1005493.3.5278_8.peg, ECPA9_RS11010, ECPA9_RS19000, ECPA9_RS01570, ECPA9_RS20740, ECPA9_RS15740, ECPA9_RS13705, ECPA9_RS04930, ECPA9_RS09660, ECPA9_RS03900, ECPA9_RS23910, ECPA9_RS23905, ECPA9_RS22845, 1005493.3.2356_23.peg, 1005493.3.4933_22.peg, ECPA9_RS02135, 1005493.3.5045_27.peg, 1005493.3.3835_30.peg, 1005493.3.126_33.peg, 1005493.3.4560_34.peg, 1005493.3.931_33.peg, ECPA9_RS21065, ECPA9_RS15990, ECPA9_RS14150, 1005493.3.2289_36.peg, 1005493.3.2498_36.peg, 1005493.3.4936_45.peg